Pathway: Degradation of aromatic compounds - Euzebyella marina
KEGG pathway emar01220
Organism: Euzebyella marina (Prokaryotes > Bacteria > Bacteroidota > Euzebyella)
Genes are placed on KEGG's reference pathway by orthology. The organism may not use every step.
Class: Pathway map

[Reactions]
  2-Hydroxymuconate <=> gamma-Oxalocrotonate (R03966, EC 5.3.2.6). Catalysed by 4-oxalocrotonate tautomerase: D1013_19160.
  2-Hydroxy-5-methyl-cis,cis-muconate <=> 2-Oxo-5-methyl-cis-muconate (R05389, EC 5.3.2.6). Catalysed by 4-oxalocrotonate tautomerase: D1013_19160.
  2-Hydroxy-6-ketononatrienedioate => 2-Hydroxy-2,4-pentadienoate. 2-Hydroxy-6-ketononatrienedioate + H2O <=> 2-Hydroxy-2,4-pentadienoate + Fumarate (R06789, EC 3.7.1.14). Catalysed by 2-hydroxy-6-oxonona-2,4-dienedioate hydrolase: D1013_05725.
  Succinate + 2-Hydroxy-2,4-pentadienoate => 2-Hydroxy-6-oxonona-2,4-diene-1,9-dioate. 2-Hydroxy-2,4-pentadienoate + Succinate <=> 2-Hydroxy-6-oxonona-2,4-diene-1,9-dioate + H2O (R02603, EC 3.7.1.14). Catalysed by 2-hydroxy-6-oxonona-2,4-dienedioate hydrolase: D1013_05725.
  epsilon-Caprolactone => 6-Hydroxyhexanoic acid. epsilon-Caprolactone + H2O <=> 6-Hydroxyhexanoic acid (R03751, EC 3.1.1.17). Catalysed by gluconolactonase: D1013_06760, D1013_15595.
